Organism: Saccharomyces cerevisiae S288C
Source: YMDB

## Proteins
Probable 1-acyl-sn-glycerol-3-phosphate acyltransferase (SLC1, YDL052C, P33333); Glycerol-3-phosphate O-acyltransferase 1 (GPT1, YBL011W, P32784); Glycerol-3-phosphate O-acyltransferase 2 (GPT2, YKR067W, P36148); Lysophospholipid acyltransferase (ALE1, YOR175C, Q08548); CDP-diacylglycerol--glycerol-3-phosphate 3-phosphatidyltransferase (PGS1, YCL004W, P25578); Phosphatidate cytidylyltransferase (CDS1, YBR029C, P38221); Cardiolipin synthase (CRD1, YDL142C, Q07560); Lipase 5 (TGL5, YOR081C, Q12043); Lipase 4 (TGL4, YKR089C, P36165); Phosphatidylglycerophosphatase GEP4, mitochondrial (GEP4, YHR100C, P38812); Taz1p (N1NWI7); Cld1p (N1P9W4); Mitochondrial distribution and morphology protein 35 (MDM35, YKL053C-A, O60200); Mitochondrial distribution and morphology protein 10 (MDM10, YAL010C, P18409); Maintenance of mitochondrial morphology protein 1 (MMM1, YLL006W, P41800); Mitochondrial distribution and morphology protein 34 (MDM34, YGL219C, P53083); Phosphatidate cytidylyltransferase, mitochondrial (TAM41, YGR046W, P53230); Protein UPS1, mitochondrial (UPS1, YLR193C, Q05776); Lysophosphatidic acid:oleoyl-CoA acyltransferase 1 (LOA1, YPR139C, Q06508); Mitochondrial distribution and morphology protein 12 (MDM12, YOL009C, Q92328)

## Metabolites
Coenzyme A; Glycerol 3-phosphate; Pyrophosphate; LPA(16:0/0:0); Cytidine triphosphate; Palmityl-CoA; Dihydroxyacetone phosphate; Cytidine monophosphate; NADPH; NADP; hexadec-2-enoyl-CoA; palmitoyl-CoA; hydron; water; phosphate; PA(16:0/16:1(9Z)); CL(15:0/16:1(9Z)/16:1(11Z)/23:1(9Z)); 1-MLCL(0:0/16:0/16:0/16:0); 2-MLCL(16:0/16:0/16:0/0:0); CDP-DG(15:0/16:1(9Z)); CDP-DG(16:1(11Z)/23:1(9Z)); PA(15:0/16:1(9Z)); PGP(15:0/16:1(9Z)); PG(15:0/16:1(9Z)); Glycerone phosphate

## Reactions of these enzymes among the pathway's metabolites
1. PA(15:0/16:1(9Z)) + Hydrogen Ion + Cytidine triphosphate => Pyrophosphate + CDP-DG(15:0/16:1(9Z)); enzyme: Phosphatidate cytidylyltransferase (CDS1), Phosphatidate cytidylyltransferase, mitochondrial (TAM41)
2. CDP-DG(15:0/16:1(9Z)) + Glycerol 3-phosphate => PGP(15:0/16:1(9Z)) + Hydrogen Ion + Cytidine monophosphate; enzyme: CDP-diacylglycerol--glycerol-3-phosphate 3-phosphatidyltransferase (PGS1)
3. PGP(15:0/16:1(9Z)) + Water => Phosphate + PG(15:0/16:1(9Z)); enzyme: Phosphatidylglycerophosphatase GEP4, mitochondrial (GEP4)
4. PG(15:0/16:1(9Z)) + CDP-DG(16:1(11Z)/23:1(9Z)) => Cytidine monophosphate + Hydrogen Ion + CL(15:0/16:1(9Z)/16:1(11Z)/23:1(9Z)); enzyme: Cardiolipin synthase (CRD1)
5. CL(15:0/16:1(9Z)/16:1(11Z)/23:1(9Z)) => 1-MLCL(0:0/16:0/16:0/16:0); enzyme: Cld1p (N1P9W4)
6. 2-MLCL(16:0/16:0/16:0/0:0) => CL(15:0/16:1(9Z)/16:1(11Z)/23:1(9Z)); enzyme: Taz1p (N1NWI7)

Pathway: Cardiolipin Biosynthesis CL(15:0/16:1(9Z)/16:1(11Z)/23:1(9Z)) (PW011780)